Pyrimidine synthesis in Escherichia coli KTE171
Subsystem of AGORA2 Escherichia coli KTE171, a genome-scale metabolic model of Escherichia coli KTE171, version 2.01. It holds 23 reactions and 22 genes.

1. Carbamoyl-Phosphate Synthase (Glutamine-Hydrolysing) (CBPS), EC 6.3.5.5
   2 ATP + L-glutamine + Water + Bicarbonate → 2 ADP + Carbamoyl phosphate + L-glutamate + 2 proton + hydrogenphosphate  (cytosol)
   Genes: 1182738.3.466_4.peg or 1182738.3.467_1.peg
   Rhea 18636; KEGG R00575; MetaNetX MNXR96485

2. aspartate carbamoyltransferase (ASPCT), EC 2.1.3.2
   L-aspartate + Carbamoyl phosphate → N-Carbamoyl-L-aspartate + proton + hydrogenphosphate  (cytosol)
   Genes: 1182738.3.293_5.peg
   Rhea 20016; KEGG R01397; MetaNetX MNXR96080

3. Dihydroorotase (DHORTS), EC 3.5.2.3
   (S)-dihydroorotate + Water ⇌ N-Carbamoyl-L-aspartate + proton  (cytosol)
   Genes: 1182738.3.1602_6.peg
   Rhea 24299; KEGG R01993; MetaNetX MNXR97428

4. CTP Synthase (Glutamine) (CTPS2), EC 6.3.4.2
   ATP + L-glutamine + Water + UTP → ADP + CTP + L-glutamate + 2 proton + hydrogenphosphate  (cytosol)
   Genes: 1182738.3.3483_19.peg
   Rhea 26429; KEGG R00573; MetaNetX MNXR96945

5. dihydoorotic acid dehydrogenase (quinone8) (DHORD2), EC 1.3.5.2
   (S)-dihydroorotate + Ubiquinone-8 → Orotate + Ubiquinol-8  (cytosol)
   Genes: 1182738.3.1418_12.peg
   MetaNetX MNXR68704

6. Orotidine-5-phosphate pyrophosphate phosphoribosyltransferase (OROTPT), EC 2.4.2.10
   Orotate + 5-Phospho-alpha-D-ribose 1-diphosphate → Orotidine 5-phosphate + Diphosphate  (cytosol)
   Genes: 1182738.3.4375_13.peg
   MetaNetX MNXR69599

7. Orotidine-5-Phosphate Decarboxylase (OMPDC), EC 4.1.1.23
   proton + Orotidine 5-phosphate → Carbon dioxide + UMP  (cytosol)
   Genes: 1182738.3.1871_14.peg
   Rhea 11599; KEGG R00965; MetaNetX MNXR102190

8. dihydroorotic acid (menaquinone-8) (DHORD5), EC 1.3.5.2
   (S)-dihydroorotate + Menaquinone 8 → Menaquinol 8 + Orotate  (cytosol)
   Genes: 1182738.3.1418_12.peg
   MetaNetX MNXR26702

9. Uridine Kinase (ATP:Uridine) (URIK1), EC 2.7.1.213, 2.7.1.48
   ATP + Uridine → ADP + proton + UMP  (cytosol)
   Genes: A31Q_RS09135 or WP_001575945.1 or (A31Q_RS05730 or WP_001576062.1)
   KEGG R00964; MetaNetX MNXR105162

10. cytidine kinase (dCTP:Cytidine) (URIK10), EC 2.7.1.48
   Cytidine + dCTP → CMP + dCDP + proton  (cytosol)
   Genes: A31Q_RS09135 or (WP_001576062.1 or A31Q_RS05730)
   MetaNetX MNXR73903

11. cytidine kinase (dUTP:Cytidine) (URIK11), EC 2.7.1.48
   Cytidine + dUTP → CMP + dUDP + proton  (cytosol)
   Genes: A31Q_RS09135 or (WP_001576062.1 or A31Q_RS05730)
   MetaNetX MNXR73904

12. cytidine kinase (dATP:Cytidine) (URIK12), EC 2.7.1.48
   Cytidine + dATP → CMP + dADP + proton  (cytosol)
   Genes: A31Q_RS09135 or (WP_001576062.1 or A31Q_RS05730)
   MetaNetX MNXR59265

13. cytidine kinase (dGTP:Cytidine) (URIK13), EC 2.7.1.48
   Cytidine + dGTP → CMP + dGDP + proton  (cytosol)
   Genes: A31Q_RS09135 or (A31Q_RS05730 or WP_001576062.1)
   MetaNetX MNXR73843

14. cytidine kinase (dTTP:Cytidine) (URIK14), EC 2.7.1.48
   Cytidine + dTTP → CMP + dTDP + proton  (cytosol)
   Genes: A31Q_RS09135 or (WP_001576062.1 or A31Q_RS05730)
   MetaNetX MNXR73844

15. uridine kinase (GTP:Uridine) (URIK2), EC 2.7.1.48
   GTP + Uridine → GDP + proton + UMP  (cytosol)
   Genes: A31Q_RS09135 or WP_001575945.1 or (WP_001576062.1 or A31Q_RS05730)
   KEGG R00968; MetaNetX MNXR105163

16. uridine kinase (ITP:Uridine) (URIK3), EC 2.7.1.48
   ITP(3-) + Uridine → proton + IDP(3-) + UMP  (cytosol)
   Genes: A31Q_RS09135 or WP_001575945.1 or (A31Q_RS05730 or WP_001576062.1)
   KEGG R00970; MetaNetX MNXR105164

17. uridine kinase (UTP:Uridine) (URIK4), EC 2.7.1.48
   Uridine + UTP → proton + UDP + UMP  (cytosol)
   Genes: A31Q_RS09135 or (A31Q_RS05730 or WP_001576062.1)
   MetaNetX MNXR73712

18. uridine kinase (dCTP:Uridine) (URIK5), EC 2.7.1.48
   dCTP + Uridine → dCDP + proton + UMP  (cytosol)
   Genes: A31Q_RS09135 or (A31Q_RS05730 or WP_001576062.1)
   MetaNetX MNXR73895

19. uridine kinase (dUTP:Uridine) (URIK6), EC 2.7.1.48
   dUTP + Uridine → dUDP + proton + UMP  (cytosol)
   Genes: A31Q_RS09135 or (WP_001576062.1 or A31Q_RS05730)
   MetaNetX MNXR73896

20. uridine kinase (dATP:Uridine) (URIK7), EC 2.7.1.48
   dATP + Uridine → dADP + proton + UMP  (cytosol)
   Genes: A31Q_RS09135 or (A31Q_RS05730 or WP_001576062.1)
   MetaNetX MNXR59266

21. uridine kinase (dGTP:Uridine) (URIK8), EC 2.7.1.48
   dGTP + Uridine → dGDP + proton + UMP  (cytosol)
   Genes: A31Q_RS09135 or (A31Q_RS05730 or WP_001576062.1)
   MetaNetX MNXR73814

22. uridine kinase (dTTP:Uridine) (URIK9), EC 2.7.1.48
   dTTP + Uridine → dTDP + proton + UMP  (cytosol)
   Genes: A31Q_RS09135 or (WP_001576062.1 or A31Q_RS05730)
   MetaNetX MNXR73845

23. yUMP synthetase (YUMPS), EC 4.2.1.70
   alpha-D-Ribose 5-phosphate + uracil ⇌ Water + Pseudouridine 5-phosphate  (cytosol)
   Genes: (A31Q_RS03985 and A31Q_RS07875) or (A31Q_RS13505 and (WP_000079100.1 or A31Q_RS06620) and A31Q_RS14330 and (A31Q_RS14575 or WP_000846343.1) and A31Q_RS19880 and A31Q_RS08570)
   MetaNetX MNXR70083